Organism: Saccharomyces cerevisiae
Category: Metabolite Pathway / Metabolic

## Summary
The biosynthesis of cardiolipin (CL) begins in the endoplasmic reticulum. Glycerone phosphate interacts with an NADPH resulting in the release of NADP and glycerol 3-phosphate. Glycerol 3-phosphate reacts with glycerol-3-phosphate O-acyltransferase resulting in the release of 1-acyl-sn-glycerol 3-phosphate (lysophosphatidic acid or LysoPA). The resulting compound reacts with an acyl-CoA via lysophosphatidate acyltransferase, resulting in the release of a phosphatidic acid (PA or 1,2-diacyl-sn-glycerol 3-phosphate). Phosphatidic acid is transported to the mitochondrial outer membrane. Once in, it gets transported into the mitochondrial inner membrane. The phosphatidic acid reacts with cytidine triphosphate through a phosphatidate cytidyltransferase resulting in the release of a CDP-diacylglycerol (CDP-DG). The resulting compound reacts with a glycerol 3-phosphate through a CDP-diacylglycerol-glycerol-3-phosphate 3-phosphatidyltransferase resulting in the release of cytidine monophosphate and phosphatidylglycerophosphate (PGP). PGP reacts with phosphatidylglycerophosphatase GEP4 resulting in the release of phosphatidylglycerol (PG). PG reacts with a CDP-DG through a cardiolipin synthase resulting in the release of CL and cytidine monophosphate. Cardiolipin remodelling begins with the removal of an acyl chain to form 1-monolysocardiolipin (1-MLCL) via the lipase Cld1p. This is followed by the enzyme Taz1p transferring an acyl chain from a phospholipid (e.g. phosphatidylcholine) to reform cardiolipin.

## Steps
1. Hydrogen Ion + Glycerone phosphate + NADPH => NADP + Glycerol 3-phosphate
2. (2E)-Hexadecenoyl-CoA + Glycerol 3-phosphate => Coenzyme A + 1-palmitoylglycerol 3-phosphate; catalysed by Glycerol-3-phosphate O-acyltransferase (GPT2, SCT1)
3. Palmityl-CoA + 1-palmitoylglycerol 3-phosphate => Coenzyme A + PA(10:0/18:1(9Z)); catalysed by oleoyl-CoA: lysophosphatidate acyltransferase (LOA1, ALE1, TGL4, SLC1, TGL5)
4. Transport: PA(10:0/18:1(9Z)) [Mitochondrial Outer Membrane] => PA(10:0/18:1(9Z)) [Inner Membrane]; transporter: Ups1/Mdm35p heterodimer (UPS1, MDM35)
5. Transport: PA(10:0/18:1(9Z)) [Endoplasmic Reticulum] => PA(10:0/18:1(9Z)) [Mitochondrial Outer Membrane]; transporter: ERMES COMPLEX (MMM1, MDM12, MDM10, MDM34)
6. Cytidine triphosphate + Hydrogen Ion + PA(10:0/18:1(9Z)) => CDP-DG(10:0/18:1(9Z)) + Pyrophosphate; catalysed by Phosphatidate cytidylyltransferase (CDS1, TAM41); EC 2.7.7.41
7. CDP-DG(10:0/18:1(9Z)) + Glycerol 3-phosphate => Cytidine monophosphate + PGP(16:0/16:0) + Hydrogen Ion; catalysed by CDP-diacylglycerol--glycerol-3-phosphate 3-phosphatidyltransferase (PGS1); EC 2.7.8.5
8. Water + PGP(16:0/16:0) => PG(16:0/16:0) + Phosphate; catalysed by Phosphatidylglycerophosphatase GEP4, mitochondrial (GEP4); EC 3.1.3.27
9. PG(16:0/16:0) + CDP-DG(18:1(9Z)/24:1(11Z)) => Cytidine monophosphate + Hydrogen Ion + CL(10:0/18:1(9Z)/18:1(9Z)/24:1(11Z)); catalysed by Cardiolipin synthase (CMP-forming) (CRD1); EC 2.7.8.41
10. CL(10:0/18:1(9Z)/18:1(9Z)/24:1(11Z)) => CL(10:0/18:1(9Z)/18:1(9Z)/24:1(11Z)) (the change is not specified)
11. CL(10:0/18:1(9Z)/18:1(9Z)/24:1(11Z)) => 1-MLCL(0:0/10:0/18:1(9Z)/18:1(9Z)); catalysed by lipase Cldp1 (CENPK1137D_3078)
12. 1-MLCL(0:0/10:0/18:1(9Z)/18:1(9Z)) => 2-MLCL(10:0/18:1(9Z)/18:1(9Z)/0:0)
13. 2-MLCL(10:0/18:1(9Z)/18:1(9Z)/0:0) => 2-MLCL(10:0/18:1(9Z)/18:1(9Z)/0:0) (the change is not specified)
14. 2-MLCL(10:0/18:1(9Z)/18:1(9Z)/0:0) => CL(10:0/18:1(9Z)/18:1(9Z)/24:1(11Z)); catalysed by transacylase Taz1p (CENPK1137D_1833)

## Proteins
Glycerol-3-phosphate O-acyltransferase 2 (GPT2, P36148); Glycerol-3-phosphate O-acyltransferase 1 (SCT1, P32784); acyl-CoA:lyso-phospholipid acyltransferase (ALE1, Q08548); Probable 1-acyl-sn-glycerol-3-phosphate acyltransferase (SLC1, P33333); Lipase 4 (TGL4, P36165); Lysophosphatidic acid:oleoyl-CoA acyltransferase 1 (LOA1, Q06508); Lipase 5 (TGL5, Q12043); CDP-diacylglycerol--glycerol-3-phosphate 3-phosphatidyltransferase (PGS1, P25578); Phosphatidate cytidylyltransferase, mitochondrial (TAM41, P53230); Phosphatidylglycerophosphatase GEP4, mitochondrial (GEP4, P38812); Protein UPS1, mitochondrial (UPS1, Q05776); Mitochondrial distribution and morphology protein 34 (MDM34, P53083); Phosphatidate cytidylyltransferase (CDS1, P38221); Mitochondrial distribution and morphology protein 35 (MDM35, O60200); Maintenance of mitochondrial morphology protein 1 (MMM1, P41800); Mitochondrial distribution and morphology protein 10 (MDM10, P18409); Mitochondrial distribution and morphology protein 12 (MDM12, Q92328); Cardiolipin synthase (CMP-forming) (CRD1, Q07560); lipase Cldp1 (CENPK1137D_3078, N1P9W4); transacylase Taz1p (CENPK1137D_1833, N1NWI7)

## Metabolites
(2E)-Hexadecenoyl-CoA; 1-MLCL(0:0/10:0/18:1(9Z)/18:1(9Z)); 1-palmitoylglycerol 3-phosphate; 2-MLCL(10:0/18:1(9Z)/18:1(9Z)/0:0); CDP-DG(10:0/18:1(9Z)); CDP-DG(18:1(9Z)/24:1(11Z)); CL(10:0/18:1(9Z)/18:1(9Z)/24:1(11Z)); Coenzyme A; Cytidine monophosphate; Cytidine triphosphate; Glycerol 3-phosphate; Glycerone phosphate; Hydrogen Ion; NADP; NADPH; PA(10:0/18:1(9Z)); PG(16:0/16:0); PGP(16:0/16:0); Palmityl-CoA; Phosphate; Pyrophosphate; Water

## References
PMID 8196651, PMID 7961476, PMID 15210723, PMID 7476212, PMID 8789261, PMID 9169874, PMID 11544256, PMID 8196765, PMID 24374639, PMID 7608137, PMID 1332308, PMID 8972579, PMID 8203164

Pathway: Cardiolipin Biosynthesis CL(10:0/18:1(9Z)/18:1(9Z)/24:1(11Z)) (SMP0004975, PW005773)